reduced_model_S13 (LewisLabUCSD/iCHO3K): FATTY ACID METABOLISM (part 6 of 7)
Organism: an organism or community that the file does not name
1270 reactions and 128 genes.

936. Beta oxidation of long chain fatty acid (odd chain) (FAOXC9070m)
   h2o + CoA + NAD+ + FAD + c9:0 fatty acyl-coa → acetyl-coa + H+ + NADH + FADH2 + c7:0 fatty acyl-coa  (mitochondrion)
   Genes: Acadm and Echs1 and Hadh and Acaa2

937. Beta oxidation of long chain fatty acid (odd chain) (FAOXC7050m)
   h2o + CoA + NAD+ + FAD + c7:0 fatty acyl-coa → acetyl-coa + H+ + NADH + FADH2 + c5:0 fatty acyl-coa  (mitochondrion)
   Genes: Acadm and Echs1 and Hadh and Acaa2

938. Beta oxidation of long chain fatty acid (odd chain) (FAOXC5030m)
   h2o + CoA + NAD+ + FAD + c5:0 fatty acyl-coa → acetyl-coa + H+ + NADH + FADH2 + propanoyl-coa  (mitochondrion)
   Genes: (Acads or Acadm or Acadsb or Acadl) and Hadha and Hadhb

939. Fatty Acid Activation (C16Dc), Endoplasmatic Reticulum (FAOXC16DCr)
   CoA + atp c10h12n5o13p3 + hexadecanediocacid → amp c10h12n5o7p + diphosphate + hexadecanedioyl coenzyme a  (endoplasmic reticulum)
   Genes: Acsl5

940. Transport of Hexadecanedioyl Coa (HEXDICOAACBPx)
   hexadecanedioyl coenzyme a [endoplasmic reticulum] → hexadecanedioyl coenzyme a [peroxisome]
   Genes: Dbi

941. Fatty Acid Beta Oxidation (C16Dc->C14Dc), Peroxisomal (FAOXC16DCC14DCx)
   h2o + o2 + CoA + NAD+ + hexadecanedioyl coenzyme a → hydrogen peroxide + H+ + acetyl-coa + NADH + tetradecanedioyl coenzyme a  (peroxisome)
   Genes: Acox1 and Ehhadh and Hsd17b4 and LOC100754813

942. Fatty Acid Beta Oxidation (C14Dc->C12Dc), Peroxisomal (FAOXC14DCC12DCx)
   h2o + o2 + CoA + NAD+ + tetradecanedioyl coenzyme a → hydrogen peroxide + H+ + acetyl-coa + NADH + dodecanedioyl coenzyme a  (peroxisome)
   Genes: Acox1 and Ehhadh and Hsd17b4 and LOC100754813

943. Fatty Acid Beta Oxidation (C12Dc->C10Dc), Peroxisomal (FAOXC12DCC10DCx)
   h2o + o2 + CoA + NAD+ + dodecanedioyl coenzyme a → hydrogen peroxide + H+ + acetyl-coa + NADH + sebacoyl coenzyme a  (peroxisome)
   Genes: Acox1 and Ehhadh and Hsd17b4 and LOC100754813

944. Fatty Acid Beta Oxidation (C10Dc->C8Dc) (FAOXC10DCC8DCx)
   h2o + o2 + CoA + NAD+ + sebacoyl coenzyme a → hydrogen peroxide + H+ + acetyl-coa + NADH + suberyl-coa; octadioyl-coa  (peroxisome)
   Genes: Acox1 and Ehhadh and Hsd17b4 and LOC100754813

945. Fatty Acid Beta Oxidation (C8Dc->C6Dc), Peroxisomal (FAOXC8DCC6DCx)
   h2o + o2 + CoA + NAD+ + suberyl-coa; octadioyl-coa → hydrogen peroxide + H+ + acetyl-coa + NADH + adipoyl-coa; 5-carboxypentanoyl-coa  (peroxisome)
   Genes: Acox1 and Ehhadh and Hsd17b4 and LOC100754813

946. Fatty Acid Beta Oxidation (C6Dc->C4Dc), Peroxisomal (FAOXC6DCC4DCx)
   h2o + o2 + CoA + NAD+ + adipoyl-coa; 5-carboxypentanoyl-coa → hydrogen peroxide + H+ + acetyl-coa + NADH + succinyl-coa  (peroxisome)
   Genes: Acox1 and Ehhadh and Hsd17b4 and LOC100754813

947. Fatty Acid Omega Oxidation (W-Ohc16->C16Dc) (FAOXOHC16C16DCc)
   h2o + 2 NAD+ + omega hydroxy hexadecanoate (n-c16:0) → 2 H+ + 2 NADH + hexadecanediocacid  (cytosol)
   Genes: (Adh5 and LOC100757658) or Adh7

948. formyl coa hydrolase (FCOAH), EC 3.1.2.10
   h2o + formyl-coa(4-) → H+ + formate + CoA  (cytosol)

949. GapFill-R04743
   NAD+ + (s)-3-hydroxydecanoyl-coa ⇌ H+ + NADH + 3-oxodecanoyl-coa  (cytosol)
   Genes: Ehhadh or Hadha or Hadh

950. GapFill-R03778
   acetyl-coa + octenoyl coenzyme a ⇌ CoA + 3-oxodecanoyl-coa  (cytosol)
   Genes: Hadhb or Scp2

951. Carboxylic Acid:Coa Ligase (AMP-Forming) (HMR_0156)
   atp c10h12n5o13p3 + CoA + butyrate (n-c4:0) ⇌ amp c10h12n5o7p + diphosphate + butanoyl-coa  (cytosol)
   Genes: Acsm3 or LOC100767739 or LOC100755162

952. Prostaglandin-Endoperoxide Synthase (HMR_2582)
   H+ + nadph(-4) + 2 o2 + 5,8,11,14,17-eicosapentenoic acid → h2o + nadp(-3) + pgh3  (nucleus)
   Genes: Ptgs2 or Ptgs1 or Tbcb

953. Long-Chain-Fatty-Acid Coenzyme A Ligase (HMR_2942)
   CoA + dodecanoic acid + atp c10h12n5o13p3 ⇌ amp c10h12n5o7p + lauroyl coenzyme a + diphosphate  (endoplasmic reticulum)
   Genes: Acsl4 or Acsbg1 or Acsl3 or Acsbg2 or Slc27a2 or Acsl1 or Acsl6 or Acsl5

954. Long-Chain-Fatty-Acid Coenzyme A Ligase (HMR_2943)
   CoA + tridecanoic acid + atp c10h12n5o13p3 ⇌ amp c10h12n5o7p + tridecanoyl coenzyme a + diphosphate  (endoplasmic reticulum)
   Genes: Acsl4 or Acsbg1 or Acsl3 or Acsbg2 or Slc27a2 or Acsl1 or Acsl6 or Acsl5

955. Long-Chain-Fatty-Acid Coenzyme A Ligase (HMR_2944)
   CoA + tetradecanoic acid + atp c10h12n5o13p3 ⇌ amp c10h12n5o7p + myristoyl coenzyme a + diphosphate  (endoplasmic reticulum)
   Genes: Acsl4 or Acsbg1 or Acsl3 or Acsbg2 or Slc27a2 or Acsl1 or Acsl6 or Acsl5

956. Long-Chain-Fatty-Acid Coenzyme A Ligase (HMR_2945)
   CoA + 5z-tetradecenoic acid + atp c10h12n5o13p3 ⇌ amp c10h12n5o7p + (5Z)-tetradecenoyl-CoA(4-) + diphosphate  (endoplasmic reticulum)
   Genes: Acsl4 or Acsbg1 or Acsl3 or Acsbg2 or Slc27a2 or Acsl1 or Acsl6 or Acsl5

957. Long-Chain-Fatty-Acid Coenzyme A Ligase (HMR_2946)
   CoA + 9e-tetradecenoic acid (n-c14:1) + atp c10h12n5o13p3 ⇌ amp c10h12n5o7p + 9e-tetradecenoyl coenzyme a + diphosphate  (endoplasmic reticulum)
   Genes: Acsl4 or Acsbg1 or Acsl3 or Acsbg2 or Slc27a2 or Acsl1 or Acsl6 or Acsl5

958. Long-Chain-Fatty-Acid Coenzyme A Ligase (HMR_2947)
   CoA + 7z-tetradecenoic acid + atp c10h12n5o13p3 ⇌ amp c10h12n5o7p + cis-7-tetradecenoyl-CoA + diphosphate  (endoplasmic reticulum)
   Genes: Acsl4 or Acsbg1 or Acsl3 or Acsbg2 or Slc27a2 or Acsl1 or Acsl6 or Acsl5

959. Long-Chain-Fatty-Acid Coenzyme A Ligase (HMR_2948)
   CoA + pentadecanoic acid + atp c10h12n5o13p3 ⇌ amp c10h12n5o7p + pentadecanoyl coenzyme a + diphosphate  (endoplasmic reticulum)
   Genes: Acsl4 or Acsbg1 or Acsl3 or Acsbg2 or Slc27a2 or Acsl1 or Acsl6 or Acsl5

960. Long-Chain-Fatty-Acid Coenzyme A Ligase (HMR_2951)
   CoA + 7z-hexadecenoic acid + atp c10h12n5o13p3 ⇌ amp c10h12n5o7p + 7z-hexadecenoyl coenzyme a + diphosphate  (endoplasmic reticulum)
   Genes: Acsl4 or Acsbg1 or Acsl3 or Acsbg2 or Slc27a2 or Acsl1 or Acsl6 or Acsl5

961. Long-Chain-Fatty-Acid Coenzyme A Ligase (HMR_2954)
   CoA + margaric acid + atp c10h12n5o13p3 ⇌ amp c10h12n5o7p + heptadecanoyl coenzyme a + diphosphate  (endoplasmic reticulum)
   Genes: Acsl4 or Acsbg1 or Acsl3 or Acsbg2 or Slc27a2 or Acsl1 or Acsl6 or Acsl5

962. Long-Chain-Fatty-Acid Coenzyme A Ligase (HMR_2955)
   CoA + 10z-heptadecenoic acid + atp c10h12n5o13p3 ⇌ amp c10h12n5o7p + 10z-heptadecenoyl coenzyme a + diphosphate  (endoplasmic reticulum)
   Genes: Acsl4 or Acsbg1 or Acsl3 or Acsbg2 or Slc27a2 or Acsl1 or Acsl6 or Acsl5

963. Long-Chain-Fatty-Acid Coenzyme A Ligase (HMR_2956)
   CoA + 9z-heptadecenoic acid + atp c10h12n5o13p3 ⇌ amp c10h12n5o7p + 9z-heptadecenoyl coenzyme a + diphosphate  (endoplasmic reticulum)
   Genes: Acsl4 or Acsbg1 or Acsl3 or Acsbg2 or Slc27a2 or Acsl1 or Acsl6 or Acsl5

964. Long-Chain-Fatty-Acid Coenzyme A Ligase (HMR_2957)
   CoA + atp c10h12n5o13p3 + octadecanoate (n-c18:0) ⇌ amp c10h12n5o7p + diphosphate + stearoyl-coa (n-c18:0coa)  (endoplasmic reticulum)
   Genes: Acsl4 or Acsbg1 or Acsl3 or Acsbg2 or Slc27a2 or Acsl1 or Acsl6 or Acsl5

965. fatty-acyl-CoA elongase (n-C20:0CoA) (FAE200)
   H+ + stearoyl-coa (n-c18:0coa) + malonyl-coa → co2 + CoA + 3-oxoicosanoyl-coa  (endoplasmic reticulum)
   Genes: Elovl7 or Elovl3

966. Hydroxysteroid 17-Beta Dehydrogenase 2 (n-C20:0CoA) (HSD200)
   H+ + NADPH + 3-oxoicosanoyl-coa ⇌ NADP+ + 3-hydroxyeicosanoyl-coa (4-)  (endoplasmic reticulum)
   Genes: Hsd17b12

967. Hydroxy-Acyl-CoA Dehydrogenase (n-C20:0CoA) (HACD200)
   3-hydroxyeicosanoyl-coa (4-) ⇌ h2o + trans-2-icosenoyl-CoA(4-)  (endoplasmic reticulum)
   Genes: Hacd3 or Hacd2 or Hacd1 or Hacd4

968. Trans-2,3-Enoyl-CoA Reductase (n-C20:0CoA) (TECR200)
   H+ + NADPH + trans-2-icosenoyl-CoA(4-) ⇌ NADP+ + arachidyl coenzyme a  (endoplasmic reticulum)
   Genes: Tecr or Tecrl

969. fatty-acyl-CoA elongase (n-C22:0CoA) (FAE220)
   H+ + arachidyl coenzyme a + malonyl-coa → co2 + CoA + 3-oxodocosanoyl-coa(4-)  (endoplasmic reticulum)
   Genes: Elovl1 or Elovl7 or Elovl3

970. Hydroxysteroid 17-Beta Dehydrogenase 2 (n-C22:0CoA) (HSD220)
   H+ + NADPH + 3-oxodocosanoyl-coa(4-) ⇌ NADP+ + 3-hydroxydocosanoyl-coa (4-)  (endoplasmic reticulum)
   Genes: Hsd17b12

971. Hydroxy-Acyl-CoA Dehydrogenase (n-C22:0CoA) (HACD220)
   3-hydroxydocosanoyl-coa (4-) ⇌ h2o + (2e)-docosenoyl coenzyme a  (endoplasmic reticulum)
   Genes: Hacd2 or Hacd1

972. Trans-2,3-Enoyl-CoA Reductase (n-C22:0CoA) (TECR220)
   H+ + NADPH + (2e)-docosenoyl coenzyme a ⇌ NADP+ + docosanoyl coenzyme a  (endoplasmic reticulum)
   Genes: Tecr or Tecrl

973. fatty-acyl-CoA elongase (n-C24:0CoA) (FAE240)
   H+ + docosanoyl coenzyme a + malonyl-coa → co2 + CoA + 3-oxotetracosanoyl-coa  (endoplasmic reticulum)
   Genes: Elovl1 or Elovl7 or Elovl3

974. Hydroxysteroid 17-Beta Dehydrogenase 2 (n-C24:0CoA) (HSD240)
   H+ + NADPH + 3-oxotetracosanoyl-coa ⇌ NADP+ + 3-hydroxytetracosanoyl-coa  (endoplasmic reticulum)
   Genes: Hsd17b12

975. Hydroxy-Acyl-CoA Dehydrogenase (n-C24:0CoA) (HACD240)
   3-hydroxytetracosanoyl-coa ⇌ h2o + (2e)-tetracosenoyl-coa  (endoplasmic reticulum)
   Genes: Hacd2 or Hacd1

976. Trans-2,3-Enoyl-CoA Reductase (n-C24:0CoA) (TECR240)
   H+ + NADPH + (2e)-tetracosenoyl-coa ⇌ NADP+ + Lignoceroyl coenzyme A  (endoplasmic reticulum)
   Genes: Tecr or Tecrl

977. fatty-acyl-CoA elongase (n-C26:0CoA) (FAE260)
   H+ + Lignoceroyl coenzyme A + malonyl-coa → co2 + CoA + 3 oxohexacosyl coa  (endoplasmic reticulum)
   Genes: Elovl1

978. Hydroxysteroid 17-Beta Dehydrogenase 2 (n-C26:0CoA) (HSD260)
   H+ + NADPH + 3 oxohexacosyl coa ⇌ NADP+ + 3-hydroxyhexacosanoyl coa  (endoplasmic reticulum)
   Genes: Hsd17b12

979. Hydroxy-Acyl-CoA Dehydrogenase (n-C26:0CoA) (HACD260)
   3-hydroxyhexacosanoyl coa ⇌ h2o + trans-2,3-dehydrohexacosanoyl-coa  (endoplasmic reticulum)
   Genes: Hacd2 or Hacd1

980. Trans-2,3-Enoyl-CoA Reductase (n-C26:0CoA) (TECR260)
   5 H+ + NADPH + trans-2,3-dehydrohexacosanoyl-coa ⇌ NADP+ + hexacosanoyl coa n c260coa c47h82n7o17p3s  (endoplasmic reticulum)
   Genes: Tecr or Tecrl

981. Long-Chain-Fatty-Acid Coenzyme A Ligase (HMR_2979)
   CoA + Hexacosanoic acid + atp c10h12n5o13p3 ⇌ amp c10h12n5o7p + hexacosanoyl coa n c260coa c47h82n7o17p3s + diphosphate  (endoplasmic reticulum)
   Genes: Acsl4 or Acsbg1 or Acsl3 or Acsbg2 or Slc27a2 or Acsl1 or Acsl6 or Acsl5

982. Long-Chain-Fatty-Acid Coenzyme A Ligase (HMR_2977)
   CoA + lignocerate + atp c10h12n5o13p3 ⇌ amp c10h12n5o7p + Lignoceroyl coenzyme A + diphosphate  (endoplasmic reticulum)
   Genes: Acsl4 or Acsbg1 or Acsl3 or Acsbg2 or Slc27a2 or Acsl1 or Acsl6 or Acsl5

983. Long-Chain-Fatty-Acid Coenzyme A Ligase (HMR_2973)
   CoA + docosanoic acid + atp c10h12n5o13p3 ⇌ amp c10h12n5o7p + docosanoyl coenzyme a + diphosphate  (endoplasmic reticulum)
   Genes: Acsl4 or Acsbg1 or Acsl3 or Acsbg2 or Slc27a2 or Acsl1 or Acsl6 or Acsl5

984. Long-Chain-Fatty-Acid Coenzyme A Ligase (HMR_2966)
   CoA + arachidic acid + atp c10h12n5o13p3 ⇌ amp c10h12n5o7p + arachidyl coenzyme a + diphosphate  (endoplasmic reticulum)
   Genes: Acsl4 or Acsbg1 or Acsl3 or Acsbg2 or Slc27a2 or Acsl1 or Acsl6 or Acsl5

985. Trans-2,3-Enoyl-CoA Reductase (n-C18:0CoA) (TECR180)
   H+ + NADPH + trans-octadec-2-enoyl-coa ⇌ NADP+ + stearoyl-coa (n-c18:0coa)  (endoplasmic reticulum)
   Genes: Tecr or Tecrl

986. Long-Chain-Fatty-Acid Coenzyme A Ligase (HMR_2961)
   CoA + elaidic acid + atp c10h12n5o13p3 ⇌ amp c10h12n5o7p + 9e-octadecenoic acid + diphosphate  (endoplasmic reticulum)
   Genes: Acsl4 or Acsbg1 or Acsl3 or Acsbg2 or Slc27a2 or Acsl1 or Acsl6 or Acsl5

987. Long-Chain-Fatty-Acid Coenzyme A Ligase (HMR_2962)
   CoA + 13z-octadecenoic acid + atp c10h12n5o13p3 ⇌ amp c10h12n5o7p + 13z-octadecenoyl coenzyme a + diphosphate  (endoplasmic reticulum)
   Genes: Acsl4 or Acsbg1 or Acsl3 or Acsbg2 or Slc27a2 or Acsl1 or Acsl6 or Acsl5

988. Long-Chain-Fatty-Acid Coenzyme A Ligase (HMR_2963)
   CoA + vaccenic acid + atp c10h12n5o13p3 ⇌ amp c10h12n5o7p + cis-vaccenoyl CoA + diphosphate  (endoplasmic reticulum)
   Genes: Acsl4 or Acsbg1 or Acsl3 or Acsbg2 or Slc27a2 or Acsl1 or Acsl6 or Acsl5

989. Trans-2,3-Enoyl-CoA Reductase (n-C18:1CoA) (TECR181)
   H+ + NADPH + (2E,9Z)-octadecadienoyl-CoA(4-) ⇌ NADP+ + cis-vaccenoyl CoA  (endoplasmic reticulum)
   Genes: Tecr or Tecrl

990. Long-Chain-Fatty-Acid Coenzyme A Ligase (HMR_2964)
   CoA + linoelaidic acid (all trans c18:2) + atp c10h12n5o13p3 ⇌ amp c10h12n5o7p + 6Z,9Z-octadecadienoyl-CoA + diphosphate  (endoplasmic reticulum)
   Genes: Acsl4 or Acsbg1 or Acsl3 or Acsbg2 or Slc27a2 or Acsl1 or Acsl6 or Acsl5

991. Long-Chain-Fatty-Acid Coenzyme A Ligase (HMR_2965)
   CoA + nonadecanoic acid + atp c10h12n5o13p3 ⇌ amp c10h12n5o7p + nonadecanoyl coenzyme a + diphosphate  (endoplasmic reticulum)
   Genes: Acsl4 or Acsbg1 or Acsl3 or Acsbg2 or Slc27a2 or Acsl1 or Acsl6 or Acsl5

992. Long-Chain-Fatty-Acid Coenzyme A Ligase (HMR_2967)
   CoA + 11-cis-eicosenoate + atp c10h12n5o13p3 ⇌ amp c10h12n5o7p + 11-cis-eicosenoyl-coa + diphosphate  (endoplasmic reticulum)
   Genes: Acsl4 or Acsbg1 or Acsl3 or Acsbg2 or Slc27a2 or Acsl1 or Acsl6 or Acsl5

993. RE3225 (RE3225R)
   H+ + 11-cis-eicosenoyl-coa + malonyl-coa → co2 + CoA + 3-oxo-13cis-docosenoyl-coa  (endoplasmic reticulum)
   Genes: Elovl1 or Elovl2 or Elovl3 or Elovl4 or Elovl5 or LOC100763438 or Elovl7

994. RE3230 (RE3230R)
   H+ + NADPH + 3-oxo-13cis-docosenoyl-coa ⇌ NADP+ + 3(s)-hydroxy-13cis-docosenoyl-coa  (endoplasmic reticulum)

995. Hydroxy-Acyl-CoA Dehydrogenase (n-C22:1CoA) (RE3231R)
   3(s)-hydroxy-13cis-docosenoyl-coa ⇌ h2o + trans,cis-2,13-docosadienoyl-coa  (endoplasmic reticulum)
   Genes: Ehhadh

996. RE3232 (RE3232R)
   H+ + NADPH + trans,cis-2,13-docosadienoyl-coa ⇌ NADP+ + Docosenoyl-CoA  (endoplasmic reticulum)
   Genes: Tecr

997. fatty-acyl-CoA elongase (n-C24:1CoA) (FAE241)
   H+ + Docosenoyl-CoA + malonyl-coa → co2 + CoA + 3-oxo-docosa-7,10,13,16-all-cis-tetraenoyl-coa  (endoplasmic reticulum)
   Genes: Elovl1

998. Hydroxysteroid 17-Beta Dehydrogenase 2 (n-C24:1CoA) (HSD241)
   H+ + NADPH + 3-oxo-docosa-7,10,13,16-all-cis-tetraenoyl-coa ⇌ NADP+ + (3R,15Z)-3-hydroxytetracosenoyl-CoA(4-)  (endoplasmic reticulum)
   Genes: Hsd17b12

999. Hydroxy-Acyl-CoA Dehydrogenase (n-C24:1CoA) (HACD241)
   (3R,15Z)-3-hydroxytetracosenoyl-CoA(4-) ⇌ h2o + trans,cis-2,15-tetracosadienoyl-coa  (endoplasmic reticulum)
   Genes: Hacd3 or Hacd2 or Hacd1 or Hacd4

1000. RE3236 (RE3236R)
   H+ + NADPH + trans,cis-2,15-tetracosadienoyl-coa ⇌ NADP+ + nervonyl coenzyme a  (endoplasmic reticulum)
   Genes: Tecr

1001. Long-Chain-Fatty-Acid Coenzyme A Ligase (HMR_2978)
   CoA + nervonic acid + atp c10h12n5o13p3 ⇌ amp c10h12n5o7p + nervonyl coenzyme a + diphosphate  (endoplasmic reticulum)
   Genes: Acsl4 or Acsbg1 or Acsl3 or Acsbg2 or Slc27a2 or Acsl1 or Acsl6 or Acsl5

1002. Long-Chain-Fatty-Acid Coenzyme A Ligase (HMR_2974)
   CoA + 13-docosenoate + atp c10h12n5o13p3 ⇌ amp c10h12n5o7p + Docosenoyl-CoA + diphosphate  (endoplasmic reticulum)
   Genes: Acsl4 or Acsbg1 or Acsl3 or Acsbg2 or Slc27a2 or Acsl1 or Acsl6 or Acsl5

1003. RE3226 (RE3226R)
   H+ + Docosenoyl-CoA + malonyl-coa → co2 + CoA + 3-oxo-cis-15-tetracosaenoyl-coa  (endoplasmic reticulum)
   Genes: Elovl1 or Elovl2 or Elovl3 or Elovl4 or Elovl5 or LOC100763438 or Elovl7

1004. RE3234 (RE3234R)
   H+ + NADPH + 3-oxo-cis-15-tetracosaenoyl-coa ⇌ NADP+ + 3(s)-hydroxy-cis-15-tetracosaenoyl-coa  (endoplasmic reticulum)

1005. Hydroxy-Acyl-CoA Dehydrogenase (n-C22:4CoA) (HACD224)
   3(s)-hydroxy-cis-15-tetracosaenoyl-coa ⇌ h2o + 2e,7z,10z,13z,16z-docosapentaenoyl-coa  (endoplasmic reticulum)
   Genes: Hacd3 or Hacd2 or Hacd1 or Hacd4

1006. RE3153R
   3(s)-hydroxy-docosa-7,10,13,16-all-cis-tetraenoyl-coa ⇌ h2o + 2e,7z,10z,13z,16z-docosapentaenoyl-coa  (endoplasmic reticulum)
   Genes: Ehhadh

1007. Trans-2,3-Enoyl-CoA Reductase (n-C22:4CoA) (TECR224)
   H+ + NADPH + 2e,7z,10z,13z,16z-docosapentaenoyl-coa ⇌ NADP+ + adrenyl coenzyme a  (endoplasmic reticulum)
   Genes: Tecr or Tecrl

1008. fatty-acyl-CoA elongase (n-C24:4CoA) (FAE244)
   H+ + adrenyl coenzyme a + malonyl-coa → co2 + CoA + 3-oxo-tetracosa-9,12,15,18-all-cis-tetraenoyl-coa  (endoplasmic reticulum)
   Genes: Elovl1 or Elovl7 or Elovl5 or Elovl4 or Elovl3 or Elovl2 or LOC100763438

1009. Hydroxysteroid 17-Beta Dehydrogenase 2 (n-C24:4CoA) (RE3154R)
   H+ + NADPH + 3-oxo-tetracosa-9,12,15,18-all-cis-tetraenoyl-coa ⇌ NADP+ + 3(s)-hydroxy-tetracosa-12,15,18,21-all-cis-tetraenoyl-coa  (endoplasmic reticulum)

1010. Hydroxy-Acyl-CoA Dehydrogenase (n-C24:4CoA) (RE3155R)
   3(s)-hydroxy-tetracosa-12,15,18,21-all-cis-tetraenoyl-coa ⇌ h2o + 2-trans-9,12,15,18-all-cis-tetracosapentaenoyl-coa  (endoplasmic reticulum)
   Genes: Ehhadh

1011. Trans-2,3-Enoyl-CoA Reductase (n-C24:4CoA) (TECR244)
   H+ + NADPH + 2-trans-9,12,15,18-all-cis-tetracosapentaenoyl-coa ⇌ NADP+ + tetracosatetraenoyl coenzyme a  (endoplasmic reticulum)
   Genes: Tecr or Tecrl

1012. fatty acyl-CoA desaturase (n-C24:4CoA -> n-C24:5CoA) (DESAT24_51)
   o2 + 2 H+ + tetracosatetraenoyl coenzyme a + 2 ferrocytochrome b5 → 2 h2o + tetracosapentaenoyl coenzyme a, n-6 + 2 ferricytochrome b5  (endoplasmic reticulum)
   Genes: Fads2 or Fads3

1013. Long-Chain-Fatty-Acid- Coenzyme A Ligase (RE3160R)
   CoA + 6z,9z,12z,15z,18z-tetracosapentaenoic acid + atp c10h12n5o13p3 ⇌ amp c10h12n5o7p + tetracosapentaenoyl coenzyme a, n-6 + diphosphate  (endoplasmic reticulum)
   Genes: Slc27a2 or Acsl4 or Acsl3 or Acsl1 or Acsl5 or Acsl6

1014. Long-Chain-Fatty-Acid Coenzyme A Ligase (HMR_2999)
   CoA + 9z,12z,15z,18z-tetracosatetraenoic acid + atp c10h12n5o13p3 ⇌ amp c10h12n5o7p + tetracosatetraenoyl coenzyme a + diphosphate  (endoplasmic reticulum)
   Genes: Acsl4 or Acsbg1 or Acsl3 or Acsbg2 or Slc27a2 or Acsl1 or Acsl6 or Acsl5

1015. RE3175R
   H+ + NADPH + 3-oxo-tetracosa-12,15,18,21-all-cis-tetraenoyl-coa ⇌ NADP+ + 3(s)-hydroxy-tetracosa-12,15,18,21-all-cis-tetraenoyl-coa  (endoplasmic reticulum)
   Genes: Tecr

1016. RE3176 (RE3176R)
   3(s)-hydroxy-tetracosa-12,15,18,21-all-cis-tetraenoyl-coa ⇌ h2o + trans,cis,cis,cis,cis-2,12,15,18,21-tetracosapentaenoyl-coa  (endoplasmic reticulum)
   Genes: Ehhadh

1017. RE3173 (RE3173R)
   H+ + NADPH + trans,cis,cis,cis,cis-2,12,15,18,21-tetracosapentaenoyl-coa ⇌ NADP+ + all-cis-12,15,18,21-tetracosatetraenoyl-coa  (endoplasmic reticulum)
   Genes: Tecr

1018. Long-Chain-Fatty-Acid Coenzyme A Ligase (HMR_2998)
   CoA + adrenic acid + atp c10h12n5o13p3 ⇌ amp c10h12n5o7p + adrenyl coenzyme a + diphosphate  (endoplasmic reticulum)
   Genes: Acsl4 or Acsbg1 or Acsl3 or Acsbg2 or Slc27a2 or Acsl1 or Acsl6 or Acsl5

1019. RE3229 (RE3229R)
   H+ + NADPH + trans,cis-2,11-eicosadienoyl-coa ⇌ NADP+ + 11-cis-eicosenoyl-coa  (endoplasmic reticulum)
   Genes: Tecr

1020. Long-Chain-Fatty-Acid Coenzyme A Ligase (HMR_2968)
   CoA + 13z-eicosenoic acid + atp c10h12n5o13p3 ⇌ amp c10h12n5o7p + 13z-eicosenoyl coenzyme a + diphosphate  (endoplasmic reticulum)
   Genes: Acsl4 or Acsbg1 or Acsl3 or Acsbg2 or Slc27a2 or Acsl1 or Acsl6 or Acsl5

1021. Long-Chain-Fatty-Acid Coenzyme A Ligase (HMR_2969)
   CoA + 9z-eicosenoic acid + atp c10h12n5o13p3 ⇌ amp c10h12n5o7p + 9z-eicosenoyl coenzyme a + diphosphate  (endoplasmic reticulum)
   Genes: Acsl4 or Acsbg1 or Acsl3 or Acsbg2 or Slc27a2 or Acsl1 or Acsl6 or Acsl5

1022. Long-Chain-Fatty-Acid Coenzyme A Ligase (HMR_2970)
   CoA + 8z,11z-eicosadienoic acid + atp c10h12n5o13p3 ⇌ amp c10h12n5o7p + 8z,11z-eicosadienoyl coenzyme a + diphosphate  (endoplasmic reticulum)
   Genes: Acsl4 or Acsbg1 or Acsl3 or Acsbg2 or Slc27a2 or Acsl1 or Acsl6 or Acsl5

1023. Long-Chain-Fatty-Acid Coenzyme A Ligase (HMR_2971)
   CoA + 5z,8z,11z-eicosatrienoic acid + atp c10h12n5o13p3 ⇌ H+ + amp c10h12n5o7p + 5z,8z,11z-eicosatrienoyl coenzyme a + diphosphate  (endoplasmic reticulum)
   Genes: Acsl4 or Acsbg1 or Acsl3 or Acsbg2 or Slc27a2 or Acsl1 or Acsl6 or Acsl5

1024. Long-Chain-Fatty-Acid Coenzyme A Ligase (HMR_2972)
   CoA + heneicosanoic acid + atp c10h12n5o13p3 ⇌ amp c10h12n5o7p + heneicosanoyl coenzyme a + diphosphate  (endoplasmic reticulum)
   Genes: Acsl4 or Acsbg1 or Acsl3 or Acsbg2 or Slc27a2 or Acsl1 or Acsl6 or Acsl5

1025. Long-Chain-Fatty-Acid Coenzyme A Ligase (HMR_2975)
   CoA + 11z-docosenoic acid + atp c10h12n5o13p3 ⇌ amp c10h12n5o7p + 11z-docosenoyl coenzyme a + diphosphate  (endoplasmic reticulum)
   Genes: Acsl4 or Acsbg1 or Acsl3 or Acsbg2 or Slc27a2 or Acsl1 or Acsl6 or Acsl5

1026. Long-Chain-Fatty-Acid Coenzyme A Ligase (HMR_2976)
   CoA + tricosanoic acid + atp c10h12n5o13p3 ⇌ amp c10h12n5o7p + tricosanoyl coenzyme a + diphosphate  (endoplasmic reticulum)
   Genes: Acsl4 or Acsbg1 or Acsl3 or Acsbg2 or Slc27a2 or Acsl1 or Acsl6 or Acsl5

1027. Long-Chain-Fatty-Acid Coenzyme A Ligase (HMR_2980)
   CoA + 17z-hexacosenoic acid + atp c10h12n5o13p3 ⇌ amp c10h12n5o7p + 17z-hexacosenoyl coenzyme a + diphosphate  (endoplasmic reticulum)
   Genes: Acsl4 or Acsbg1 or Acsl3 or Acsbg2 or Slc27a2 or Acsl1 or Acsl6 or Acsl5

1028. Long-Chain-Fatty-Acid Coenzyme A Ligase (HMR_2982)
   CoA + stearidonic acid c18:4, n-3 + atp c10h12n5o13p3 ⇌ amp c10h12n5o7p + stearidonyl coenzyme a + diphosphate  (endoplasmic reticulum)
   Genes: Acsl4 or Acsbg1 or Acsl3 or Acsbg2 or Slc27a2 or Acsl1 or Acsl6 or Acsl5

1029. fatty-acyl-CoA elongase (n-C20:4CoA) (FAE2042)
   H+ + stearidonyl coenzyme a + malonyl-coa → co2 + CoA + 3-oxo-eicosa-8,11,14,17-all-cis-tetraenoyl-coa  (endoplasmic reticulum)
   Genes: Elovl5

1030. Hydroxysteroid 17-Beta Dehydrogenase 2 (n-C20:4CoA) (HSD2042)
   H+ + NADPH + 3-oxo-eicosa-8,11,14,17-all-cis-tetraenoyl-coa ⇌ NADP+ + 3(s)-hydroxy-all-cis-8,11,14,17-eicosatetraenoyl-coa  (endoplasmic reticulum)
   Genes: Hsd17b12

1031. Hydroxy-Acyl-CoA Dehydrogenase (n-C20:4CoA) (HACD2042)
   3(s)-hydroxy-all-cis-8,11,14,17-eicosatetraenoyl-coa ⇌ h2o + eicosa-2e,8z,11z,14z,17z-pentaenoyl-coa  (endoplasmic reticulum)
   Genes: Hacd3 or Hacd2 or Hacd1 or Hacd4

1032. RE3106R
   H+ + NADPH + eicosa-2e,8z,11z,14z,17z-pentaenoyl-coa ⇌ NADP+ + eicosatetranoyl coenzyme a  (endoplasmic reticulum)
   Genes: Tecr

1033. Long-Chain-Fatty-Acid Coenzyme A Ligase (HMR_2983)
   CoA + omega-3-arachidonic acid + atp c10h12n5o13p3 ⇌ amp c10h12n5o7p + eicosatetranoyl coenzyme a + diphosphate  (endoplasmic reticulum)
   Genes: Acsl4 or Acsbg1 or Acsl3 or Acsbg2 or Slc27a2 or Acsl1 or Acsl6 or Acsl5

1034. RE3170R
   H+ + eicosatetranoyl coenzyme a + malonyl-coa → co2 + CoA + 3-oxo-docosa-10,13,16,19-all-cis-tetraenoyl coenzyme a  (endoplasmic reticulum)
   Genes: Elovl1 or Elovl2 or Elovl3 or Elovl4 or Elovl5 or LOC100763438 or Elovl7

1035. RE3171R
   H+ + NADPH + 3-oxo-docosa-10,13,16,19-all-cis-tetraenoyl coenzyme a ⇌ NADP+ + 3(s)-hydroxy-docosa-10,13,16,19-all-cis-tetraenoyl coenzyme a  (endoplasmic reticulum)
   Genes: Tecr

1036. RE3172R
   3(s)-hydroxy-docosa-10,13,16,19-all-cis-tetraenoyl coenzyme a ⇌ h2o + trans,cis,cis,cis,cis-2,10,13,16,19-docosapentaenoyl coenzyme a  (endoplasmic reticulum)
   Genes: Ehhadh

1037. RE3169R
   H+ + NADPH + trans,cis,cis,cis,cis-2,10,13,16,19-docosapentaenoyl coenzyme a ⇌ NADP+ + 10z,13z,16z,19z-docosatetraenoyl coenzyme a  (endoplasmic reticulum)
   Genes: Tecr

1038. RE3174R
   H+ + 10z,13z,16z,19z-docosatetraenoyl coenzyme a + malonyl-coa → co2 + CoA + 3-oxo-tetracosa-12,15,18,21-all-cis-tetraenoyl-coa  (endoplasmic reticulum)
   Genes: Elovl1 or Elovl2 or Elovl3 or Elovl4 or Elovl5 or LOC100763438 or Elovl7

1039. Long-Chain-Fatty-Acid Coenzyme A Ligase (HMR_2985)
   CoA + docosapentaenoic acid + atp c10h12n5o13p3 ⇌ amp c10h12n5o7p + clupanodonyl coa + diphosphate  (endoplasmic reticulum)
   Genes: Acsl4 or Acsbg1 or Acsl3 or Acsbg2 or Slc27a2 or Acsl1 or Acsl6 or Acsl5

1040. fatty-acyl-CoA elongase (n-C24:5CoA) (FAE245)
   H+ + clupanodonyl coa + malonyl-coa → co2 + CoA + 3-oxo-(9z,12z,15z,18z,21z)-tetracosapentaenoyl-coa  (endoplasmic reticulum)
   Genes: Elovl2

1041. Hydroxysteroid 17-Beta Dehydrogenase 2 (n-C24:5CoA) (HSD245)
   H+ + NADPH + 3-oxo-(9z,12z,15z,18z,21z)-tetracosapentaenoyl-coa ⇌ NADP+ + 3r-hydroxy-(9z,12z,15z,18z,21z)-tetracosapentaenoyl-coa  (endoplasmic reticulum)
   Genes: Hsd17b12

1042. Hydroxy-Acyl-CoA Dehydrogenase (n-C24:5CoA) (HACD245)
   3r-hydroxy-(9z,12z,15z,18z,21z)-tetracosapentaenoyl-coa ⇌ h2o + (2e,9z,12z,15z,18z,21z)-tetracosahexaenoyl-coa  (endoplasmic reticulum)
   Genes: Hacd3 or Hacd2 or Hacd1 or Hacd4

1043. Trans-2,3-Enoyl-CoA Reductase (n-C24:5CoA) (TECR245)
   H+ + NADPH + (2e,9z,12z,15z,18z,21z)-tetracosahexaenoyl-coa ⇌ NADP+ + tetracosapentaenoyl coenzyme a, n-3  (endoplasmic reticulum)
   Genes: Tecr or Tecrl

1044. fatty acyl-CoA desaturase (n-C24:5CoA -> n-C24:6CoA) (DESAT24_6)
   o2 + 2 H+ + tetracosapentaenoyl coenzyme a, n-3 + 2 ferrocytochrome b5 → 2 h2o + tetracosahexaenoyl coenzyme a + 2 ferricytochrome b5  (endoplasmic reticulum)
   Genes: Fads2 or Fads3

1045. Long-Chain-Fatty-Acid- Coenzyme A Ligase (RE3146R)
   CoA + 6z,9z,12z,15z,18z,21z-tetracosahexaenoic acid + atp c10h12n5o13p3 ⇌ amp c10h12n5o7p + tetracosahexaenoyl coenzyme a + diphosphate  (endoplasmic reticulum)
   Genes: Slc27a2 or Acsl4 or Acsl3 or Acsl1 or Acsl5 or Acsl6

1046. Long-Chain-Fatty-Acid Coenzyme A Ligase (HMR_2986)
   CoA + 9z,12z,15z,18z,21z-tetracosapentaenoic acid + atp c10h12n5o13p3 ⇌ amp c10h12n5o7p + tetracosapentaenoyl coenzyme a, n-3 + diphosphate  (endoplasmic reticulum)
   Genes: Acsl4 or Acsbg1 or Acsl3 or Acsbg2 or Slc27a2 or Acsl1 or Acsl6 or Acsl5

1047. RE3119R
   H+ + NADPH + 2-trans-7,10,13,16,19-all-cis-docosahexaenoyl-coa ⇌ NADP+ + clupanodonyl coa  (endoplasmic reticulum)
   Genes: Tecr

1048. Long-Chain-Fatty-Acid Coenzyme A Ligase (HMR_2988)
   CoA + cervonic acid, c22:6 n-3 + atp c10h12n5o13p3 ⇌ amp c10h12n5o7p + cervonyl coenzyme a + diphosphate  (endoplasmic reticulum)
   Genes: Acsl4 or Acsbg1 or Acsl3 or Acsbg2 or Slc27a2 or Acsl1 or Acsl6 or Acsl5

1049. Long-Chain-Fatty-Acid Coenzyme A Ligase (HMR_2989)
   CoA + 11z,14z,17z-eicosatrienoic acid + atp c10h12n5o13p3 ⇌ amp c10h12n5o7p + 11z,14z,17z-eicosatrienoyl coenzyme a + diphosphate  (endoplasmic reticulum)
   Genes: Acsl4 or Acsbg1 or Acsl3 or Acsbg2 or Slc27a2 or Acsl1 or Acsl6 or Acsl5

1050. Long-Chain-Fatty-Acid Coenzyme A Ligase (HMR_2990)
   CoA + 13z,16z,19z-docosatrienoic acid + atp c10h12n5o13p3 ⇌ amp c10h12n5o7p + 13z,16z,19z-docosatrienoyl coenzyme a + diphosphate  (endoplasmic reticulum)
   Genes: Acsl4 or Acsbg1 or Acsl3 or Acsbg2 or Slc27a2 or Acsl1 or Acsl6 or Acsl5

1051. Long-Chain-Fatty-Acid Coenzyme A Ligase (HMR_2994)
   CoA + dihomo-gamma-linolenic acid (n-6) + atp c10h12n5o13p3 ⇌ amp c10h12n5o7p + dihomo-gamma-linolenyl coenzyme a + diphosphate  (endoplasmic reticulum)
   Genes: Acsl4 or Acsbg1 or Acsl3 or Acsbg2 or Slc27a2 or Acsl1 or Acsl6 or Acsl5

1052. RE3104 (RE3104R)
   H+ + NADPH + (2E,8Z,11Z,14Z)-icosatetraenoyl-CoA(4-) ⇌ NADP+ + dihomo-gamma-linolenyl coenzyme a  (endoplasmic reticulum)
   Genes: Tecr

1053. RE3165R
   H+ + dihomo-gamma-linolenyl coenzyme a + malonyl-coa → co2 + CoA + 3-oxo-docosa-cis,cis,cis-10,13,16-trienoyl coenzyme a  (endoplasmic reticulum)
   Genes: Elovl1 or Elovl2 or Elovl3 or Elovl4 or Elovl5 or LOC100763438 or Elovl7

1054. RE3166R
   H+ + NADPH + 3-oxo-docosa-cis,cis,cis-10,13,16-trienoyl coenzyme a ⇌ NADP+ + 3(s)-hydroxy-10,13,16-all-cis-docosatrienoyl coenzyme a  (endoplasmic reticulum)
   Genes: Tecr

1055. RE3167R
   3(s)-hydroxy-10,13,16-all-cis-docosatrienoyl coenzyme a ⇌ h2o + trans,cis,cis,cis-2,10,13,16-docosatetraenoyl coenzyme a  (endoplasmic reticulum)
   Genes: Ehhadh

1056. RE3168R
   H+ + NADPH + trans,cis,cis,cis-2,10,13,16-docosatetraenoyl coenzyme a ⇌ NADP+ + 10z,13z,16z-docosatrienoyl coenzyme a  (endoplasmic reticulum)
   Genes: Tecr

1057. Long-Chain-Fatty-Acid Coenzyme A Ligase (HMR_3001)
   CoA + (4z,7z,10z,13z,16z)-docosa-4,7,10,13,16-pentaenoic acid + atp c10h12n5o13p3 ⇌ amp c10h12n5o7p + docosa-4,7,10,13,16-pentaenoyl coenzyme a + diphosphate  (endoplasmic reticulum)
   Genes: Acsl4 or Acsbg1 or Acsl3 or Acsbg2 or Slc27a2 or Acsl1 or Acsl6 or Acsl5

1058. Long-Chain-Fatty-Acid Coenzyme A Ligase (HMR_3002)
   CoA + 11z,14z-eicosadienoic acid + atp c10h12n5o13p3 ⇌ amp c10h12n5o7p + (11z,14z)-icosadienoyl coenzyme a + diphosphate  (endoplasmic reticulum)
   Genes: Acsl4 or Acsbg1 or Acsl3 or Acsbg2 or Slc27a2 or Acsl1 or Acsl6 or Acsl5

1059. RE3164R
   H+ + NADPH + trans,cis,cis-2,11,14-eicosatrienoyl coenzyme a ⇌ NADP+ + (11z,14z)-icosadienoyl coenzyme a  (endoplasmic reticulum)
   Genes: Tecr

1060. Long-Chain-Fatty-Acid Coenzyme A Ligase (HMR_3003)
   CoA + 13z,16z-docosadienoic acid + atp c10h12n5o13p3 ⇌ amp c10h12n5o7p + 13z,16z-docosadienoyl coenzyme a + diphosphate  (endoplasmic reticulum)
   Genes: Acsl4 or Acsbg1 or Acsl3 or Acsbg2 or Slc27a2 or Acsl1 or Acsl6 or Acsl5

1061. Acyl Coenzyme A Oxidase (HMR_3057)
   o2 + hexacosanoyl coa n c260coa c47h82n7o17p3s → hydrogen peroxide + (2e)-hexacosenoyl coenzyme a  (peroxisome)
   Genes: Acox3 or Acox1

1062. Enoyl Coenzyme A Hydratase (HMR_3058)
   h2o + (2e)-hexacosenoyl coenzyme a → 3-hydroxyhexacosanoyl coenzyme a  (peroxisome)
   Genes: Ehhadh

1063. 3-Hydroxyacyl Coenzyme A Dehydrogenase (HMR_3059)
   NAD+ + 3-hydroxyhexacosanoyl coenzyme a → H+ + NADH + 3 oxohexacosyl coa c47h80n7o18p3s  (peroxisome)
   Genes: Ehhadh or Hsd17b4

1064. acetyl-CoA acyltransferase (tetracosanoyl-CoA), peroxisomal (ACACT9p)
   CoA + 3 oxohexacosyl coa c47h80n7o18p3s → acetyl-coa + Lignoceroyl coenzyme A  (peroxisome)
   Genes: LOC100754813 or LOC100753943

1065. Medium-Chain Acyl Coenzyme A Dehydrogenase (HMR_3107)
   FAD + docosanoyl coenzyme a → FADH2 + (2e)-docosenoyl coenzyme a  (mitochondrion)
   Genes: Acadvl or Acadl or Acadm or Acad9

1066. Enoyl Coenzyme A Hydratase (HMR_3108)
   h2o + (2e)-docosenoyl coenzyme a → 3-hydroxydocosanoyl coenzyme a  (mitochondrion)
   Genes: Hadha or Echs1

1067. 3-Hydroxyacyl Coenzyme A Dehydrogenase (HMR_3109)
   NAD+ + 3-hydroxydocosanoyl coenzyme a → H+ + NADH + 3-oxodocosanoyl coenzyme a  (mitochondrion)
   Genes: Hsd17b10 or Hadha or Hadh

1068. Acetyl Coenzyme A C-Acyltransferase (HMR_3110)
   CoA + 3-oxodocosanoyl coenzyme a → acetyl-coa + arachidyl coenzyme a  (mitochondrion)
   Genes: Hadha or Hadhb or Acaa2

1069. Medium-Chain Acyl Coenzyme A Dehydrogenase (HMR_3170)
   FAD + heneicosanoyl coenzyme a → FADH2 + (2e)-heneicosenoyl coenzyme a  (mitochondrion)
   Genes: Acadvl or Acadl or Acadm or Acad9

1070. Enoyl Coenzyme A Hydratase (HMR_3171)
   h2o + (2e)-heneicosenoyl coenzyme a → 3-hydroxyheneicosanoyl coenzyme a  (mitochondrion)
   Genes: Hadha or Echs1

1071. 3-Hydroxyacyl Coenzyme A Dehydrogenase (HMR_3172)
   NAD+ + 3-hydroxyheneicosanoyl coenzyme a → H+ + NADH + 3-oxoheneicosanoyl coenzyme a  (mitochondrion)
   Genes: Hsd17b10 or Hadha or Hadh

1072. Acetyl Coenzyme A C-Acyltransferase (HMR_3173)
   CoA + 3-oxoheneicosanoyl coenzyme a → acetyl-coa + nonadecanoyl coenzyme a  (mitochondrion)
   Genes: Hadha or Hadhb or Acaa2

1073. Medium-Chain Acyl Coenzyme A Dehydrogenase (HMR_3174)
   FAD + nonadecanoyl coenzyme a → FADH2 + (2e)-nonadecenoyl coenzyme a  (mitochondrion)
   Genes: Acadvl or Acadl or Acadm or Acad9

1074. Enoyl Coenzyme A Hydratase (HMR_3175)
   h2o + (2e)-nonadecenoyl coenzyme a → 3-hydroxynonadecanoyl coenzyme a  (mitochondrion)
   Genes: Hadha or Echs1

1075. 3-Hydroxyacyl Coenzyme A Dehydrogenase (HMR_3176)
   NAD+ + 3-hydroxynonadecanoyl coenzyme a → H+ + NADH + 3-oxononadecanoyl coenzyme a  (mitochondrion)
   Genes: Hsd17b10 or Hadha or Hadh

1076. Acetyl Coenzyme A C-Acyltransferase (HMR_3177)
   CoA + 3-oxononadecanoyl coenzyme a → acetyl-coa + heptadecanoyl coa  (mitochondrion)
   Genes: Hadha or Hadhb or Acaa2

1077. Medium-Chain Acyl Coenzyme A Dehydrogenase (HMR_3218)
   FAD + Docosenoyl-CoA → FADH2 + trans,cis-2,13-docosadienoyl coenzyme a  (mitochondrion)
   Genes: Acadvl or Acadl or Acadm or Acad9

1078. Enoyl Coenzyme A Hydratase (HMR_3219)
   h2o + trans,cis-2,13-docosadienoyl coenzyme a → 3(s)-hydroxy-13cis-docosenoyl coenzyme a  (mitochondrion)
   Genes: Hadha or Echs1

1079. 3-Hydroxyacyl Coenzyme A Dehydrogenase (HMR_3220)
   NAD+ + 3(s)-hydroxy-13cis-docosenoyl coenzyme a → H+ + NADH + 3-oxo-13cis-docosenoyl-coa  (mitochondrion)
   Genes: Hsd17b10 or Hadha or Hadh

1080. Acetyl Coenzyme A C-Acyltransferase (HMR_3221)
   CoA + 3-oxo-13cis-docosenoyl-coa → acetyl-coa + 11z-eicosenoyl coenzyme a  (mitochondrion)
   Genes: Hadha or Hadhb or Acaa2

1081. Medium-Chain Acyl Coenzyme A Dehydrogenase (HMR_3222)
   FAD + 11z-eicosenoyl coenzyme a → FADH2 + trans,cis-2,11-eicosadienoyl coenzyme a  (mitochondrion)
   Genes: Acadvl or Acadl or Acadm or Acad9

1082. Enoyl Coenzyme A Hydratase (HMR_3223)
   h2o + trans,cis-2,11-eicosadienoyl coenzyme a → 3(s)-hydroxy-11-cis-eicosenoyl coenzyme a  (mitochondrion)
   Genes: Hadha or Echs1

1083. 3-Hydroxyacyl Coenzyme A Dehydrogenase (HMR_3224)
   NAD+ + 3(s)-hydroxy-11-cis-eicosenoyl coenzyme a → H+ + NADH + (11Z)-3-oxoicosa-11-enoyl-CoA  (mitochondrion)
   Genes: Hsd17b10 or Hadha or Hadh

1084. Acetyl Coenzyme A C-Acyltransferase (HMR_3225)
   CoA + (11Z)-3-oxoicosa-11-enoyl-CoA → acetyl-coa + octadecenoyl-coa (n-c18:1coa)  (mitochondrion)
   Genes: Hadha or Hadhb or Acaa2

1085. Beta oxidation fatty acid (FAOXC181_9Zm)
   h2o + CoA + NAD+ + FAD + octadecenoyl-coa (n-c18:1coa) → acetyl-coa + H+ + NADH + FADH2 + 7z-hexadecenoyl coenzyme a  (mitochondrion)
   Genes: (Acadl or Acadvl) and Hadha and Hadhb

1086. Long-Chain-Acyl Coenzyme A Dehydrogenase (r1472)
   FAD + octadecenoyl-coa (n-c18:1coa) → FADH2 + (2E,9Z)-octadecadienoyl-CoA(4-)  (mitochondrion)
   Genes: Acadl or Acad9

1087. Medium-Chain Acyl Coenzyme A Dehydrogenase (HMR_3240)
   FAD + 13z-eicosenoyl coenzyme a → FADH2 + trans,cis-2,13-eicosadienoyl coenzyme a  (mitochondrion)
   Genes: Acadvl or Acadl or Acadm or Acad9

1088. Enoyl Coenzyme A Hydratase (HMR_3241)
   h2o + trans,cis-2,13-eicosadienoyl coenzyme a → 3(s)-hydroxy-13-cis-eicosenoyl coenzyme a  (mitochondrion)
   Genes: Hadha or Echs1

1089. 3-Hydroxyacyl Coenzyme A Dehydrogenase (HMR_3242)
   NAD+ + 3(s)-hydroxy-13-cis-eicosenoyl coenzyme a → H+ + NADH + (13Z)-3-oxoicosenoyl-CoA(4-)  (mitochondrion)
   Genes: Hsd17b10 or Hadha or Hadh

1090. Acetyl Coenzyme A C-Acyltransferase (HMR_3243)
   CoA + (13Z)-3-oxoicosenoyl-CoA(4-) → acetyl-coa + cis-vaccenoyl CoA  (mitochondrion)
   Genes: Hadha or Hadhb or Acaa2

1091. Acyl Coenzyme A Oxidase (HMR_3326)
   o2 + 17z-hexacosenoyl coenzyme a → hydrogen peroxide + trans,cis-2,17-hexacosadienoyl coenzyme a  (peroxisome)
   Genes: Acox3 or Acox1

1092. Enoyl Coenzyme A Hydratase (HMR_3327)
   h2o + trans,cis-2,17-hexacosadienoyl coenzyme a → 3(s)-hydroxy-hexacosenoyl coenzyme a  (peroxisome)
   Genes: Ehhadh

1093. 3-Hydroxyacyl Coenzyme A Dehydrogenase (HMR_3328)
   NAD+ + 3(s)-hydroxy-hexacosenoyl coenzyme a → H+ + NADH + 3-oxo-hexacosenoyl coenzyme a  (peroxisome)
   Genes: Ehhadh or Hsd17b4

1094. Acetyl Coenzyme A C-Acyltransferase (HMR_3329)
   CoA + 3-oxo-hexacosenoyl coenzyme a → acetyl-coa + nervonyl coenzyme a  (peroxisome)
   Genes: LOC100754813 or Myo5b

1095. acyl-CoA oxidase (n-9,C24:1) (HMR_3330)
   o2 + nervonyl coenzyme a → hydrogen peroxide + trans,cis-2,15-tetracosadienoyl-coa  (peroxisome)
   Genes: Acox1

1096. 3-hydroxyacyl-CoA dehydratase (n-9,C24:1) (3HAD241n9p)
   h2o + trans,cis-2,15-tetracosadienoyl-coa ⇌ (3R,15Z)-3-hydroxytetracosenoyl-CoA(4-)  (peroxisome)
   Genes: Hsd17b4 or Ehhadh

1097. 3-hydroxyacyl-CoA dehydrogenase (n-9,C24:1) (3HDH241n9p)
   NAD+ + (3R,15Z)-3-hydroxytetracosenoyl-CoA(4-) → H+ + NADH + 3-oxo-docosa-7,10,13,16-all-cis-tetraenoyl-coa  (peroxisome)
   Genes: Hsd17b4 or Ehhadh

1098. acetyl-CoA C-acyltransferase (n-9,C24:1) (ACACT241n9p)
   CoA + 3-oxo-docosa-7,10,13,16-all-cis-tetraenoyl-coa → acetyl-coa + Docosenoyl-CoA  (peroxisome)
   Genes: LOC100754813 or LOC100753943

1099. acyl-CoA oxidase (n-9,C22:1) (HMR_3334)
   o2 + Docosenoyl-CoA → hydrogen peroxide + trans,cis-2,13-docosadienoyl-coa  (peroxisome)
   Genes: Acox1

1100. 3-hydroxyacyl-CoA dehydratase (n-9,C22:1) (HMR_3335)
   h2o + trans,cis-2,13-docosadienoyl-coa ⇌ 3(s)-hydroxy-13cis-docosenoyl-coa  (peroxisome)
   Genes: Hsd17b4 or Ehhadh

1101. 3-hydroxyacyl-CoA dehydrogenase (n-9,C22:1) (HMR_3336)
   NAD+ + 3(s)-hydroxy-13cis-docosenoyl-coa → H+ + NADH + 3-oxo-13cis-docosenoyl-coa  (peroxisome)
   Genes: Hsd17b4 or Ehhadh

1102. Acetyl Coenzyme A C-Acyltransferase (HMR_3337)
   CoA + 3-oxo-13cis-docosenoyl-coa → acetyl-coa + 11z-eicosenoyl coenzyme a  (peroxisome)
   Genes: LOC100754813